One subsystem of Shewanella_oneidensis_MR-1_SEED_model (yw595/SEED), a genome-scale metabolic model of Shewanella oneidensis: 10 reactions and 12 genes.

reaction | equation | compartment | EC | gene rule | PMID
(S)-3-Hydroxy-3-methylglutaryl-CoA hydro-lyase | HMG-CoA <-> H2O + 3-Methylglutaconyl-CoA | cytosol | 4.2.1.18 | peg.1820 | -
3-Methylcrotonoyl-CoA:carbon-dioxide ligase (ADP-forming) | ATP + H2CO3 + Dimethylacryloyl-CoA <-> ADP + Phosphate + H+ + 3-Methylglutaconyl-CoA | cytosol | 6.4.1.4 | peg.1819 and peg.1821 | -
L-Leucine:2-oxoglutarate aminotransferase | 2-Oxoglutarate + L-Leucine <-> L-Glutamate + 4MOP | cytosol | 2.6.1.6 | peg.328 | -
L-leucine:NAD+ oxidoreductase(deaminating) | H2O + NAD + L-Leucine <-> NADH + NH3 + H+ + 4MOP | cytosol | 1.4.1.9 | peg.2537 | -
rxn07432 | TPP + H+ + 4MOP -> CO2 + 3-Methyl-1-hydroxybutyl-TPP | cytosol | 1.2.4.4 | peg.2251 and peg.2252 | -
rxn07433 | Lipoamide + 3-Methyl-1-hydroxybutyl-TPP <-> TPP + S-(3-Methylbutanoyl)-dihydrolipoamide-E | cytosol | 1.2.4.4 | peg.2251 and peg.2252 | -
3-methylbutanoyl-CoA:enzyme N6-(dihydrolipoyl)lysine | Dihydrolipoamide + Isovaleryl-CoA <-> CoA + S-(3-Methylbutanoyl)-dihydrolipoamide-E | cytosol | 2.3.1.168 | peg.2253 | -
3-Methylbutanoyl-CoA:(acceptor) 2,3-oxidoreductase | FAD + Isovaleryl-CoA <-> FADH2 + Dimethylacryloyl-CoA | cytosol | 1.3.99.3 | peg.1822 | -
(S)-3-Hydroxy-3-methylglutaryl-CoA acetoacetate-lyase | HMG-CoA <-> Acetyl-CoA + Acetoacetate | cytosol | 4.1.3.4 | peg.1818 | -
Succinyl-CoA:3-oxo-acid CoA-transferase | Succinyl-CoA + Acetoacetate <-> Succinate + Acetoacetyl-CoA | cytosol | 2.8.3.5 | peg.1816 and peg.1817 | -

Genes: peg.1820, peg.1816, peg.1817, peg.328, peg.1822, peg.2537, peg.1819, peg.1821, peg.2251, peg.2252, peg.1818, peg.2253

Subsystem: Leucine Degradation and HMG-CoA Metabolism